435590.9.PATRIC.KEGGprot.bhi (csbl/cdifficile_diet_interactions): Ubiquinone and other terpenoid-quinone biosynthesis
Organism: an organism or community that the file does not name
19 reactions and 21 genes.
The model file names no subsystems; reactions are grouped by the subsystem or pathway that their identifiers have in BiGG, VMH, KEGG or MetaCyc, so a group may be only a fragment of its pathway.
Identifiers like bvu:BVU_3865 are KEGG genes, often of other species, which seem to stand in for this genome's matching genes.

- L-Tyrosine + 2-Oxoglutarate <=> p-hydroxyphenylpyruvate + L-Glutamate in the cytosol. Tyrosine Transaminase (EC 2.6.1.1, 2.6.1.5, 2.6.1.57), encoded by bvu:BVU_3865 or bvu:BVU_0144 or bvu:BVU_2363 or metf:CFE53_03530.
- SHCHC => Succinylbenzoate + H2O in the cytosol. (1R,6R)-6-hydroxy-2-succinylcyclohexa-2,4-diene-1-carboxylate hydrolyase (2-succinylbenzoate-forming) (EC 4.2.1.113), encoded by pfus:ADJ77_01170.
- Succinylbenzoate + ATP + CoA => Succinylbenzoyl-CoA + PPi + AMP + H+ in the cytosol. O-Succinylbenzoate:CoA ligase (AMP-forming) (EC 6.2.1.26), encoded by bvu:BVU_2415.
- Succinylbenzoyl-CoA + H+ <=> H2O + 1,4-Dihydroxy-2-naphthoyl-CoA in the cytosol. Naphthoate Synthase (EC 4.1.3.36), encoded by bvu:BVU_2417.
- 1,4-Dihydroxy-2-naphthoyl-CoA + H2O => 1-4-Dihydroxy-2-naphthoate + CoA + H+ in the cytosol. 1,4-dihydroxy-2-naphthoyl-CoA hydrolase (EC 3.1.2.28), encoded by bvu:BVU_2420.
- Phytyl diphosphate + 1-4-Dihydroxy-2-naphthoate => Demethylphylloquinone + CO2 + PPi + 2 H+ in the cytosol. rxn04673 (EC 2.5.1.-), encoded by bvu:BVU_1640.
- Demethylphylloquinone + S-Adenosyl-L-methionine => Vitamin K1 + S-Adenosyl-homocysteine + H+ in the cytosol. rxn04674 (EC 2.1.1.163), encoded by bvu:BVU_2542 or tmm:Tmari_1396 or fbu:UJ101_01854 or gem:GM21_3234.
- 2-Polyprenyl-6-methoxy-1,4-benzoquinone + S-Adenosyl-L-methionine <=> 2-Polyprenyl-3-methyl-6-methoxy-1,4-benzoquinone + S-Adenosyl-homocysteine + H+ in the cytosol. R08774 (EC 2.1.1.201), encoded by bvu:BVU_2542 or tmm:Tmari_1396 or fbu:UJ101_01854 or gem:GM21_3234.
- 2dmmq7 + S-Adenosyl-L-methionine <=> S-Adenosyl-homocysteine + H+ + mql7 in the cytosol. S-Adenosyl-L-Methione:Demethylmenaquinone Methyltransferase (EC 2.1.1.163), encoded by bvu:BVU_2542 or tmm:Tmari_1396 or fbu:UJ101_01854 or gem:GM21_3234.
- Demethylmenaquinol + S-Adenosyl-L-methionine <=> S-Adenosyl-homocysteine + H+ + Menaquinol in the cytosol. S-adenosyl-L-methione:demethylmenaquinol methyltransferase (EC 2.1.1.163), encoded by bvu:BVU_2542 or tmm:Tmari_1396 or fbu:UJ101_01854 or gem:GM21_3234.
- 2-Octaprenyl-3-methyl-5-hydroxy-6-methoxy-1,4-benzoquinone + S-Adenosyl-L-methionine <=> Ubiquinone-8 + S-Adenosyl-homocysteine + 3 H+ in the cytosol. R05614 (EC 2.1.1.64), encoded by bvu:BVU_3622 or samy:DB32_003931.
- 2-Octaprenyl-6-hydroxyphenol + S-Adenosyl-L-methionine <=> 2-Octaprenyl-6-methoxyphenol + S-Adenosyl-homocysteine + H+ in the cytosol. S-Adenosyl-L-Methionine:3-(All-Trans-Octaprenyl)Benzene-1,2-Diol 2-O-Methyltransferase (EC 2.1.1.222), encoded by bvu:BVU_3622 or samy:DB32_003931.
- 3-Polyprenylcatechol + S-Adenosyl-L-methionine <=> 2-Polyprenyl-6-methoxyphenol + S-Adenosyl-homocysteine + H+ in the cytosol. S-Adenosyl-L-Methionine:3-Polyprenylcatechol 1-O-Methyltransferase; (EC 2.1.1.-, 2.1.1.222), encoded by bvu:BVU_3622 or samy:DB32_003931.
- 2-Polyprenyl-3-methyl-5-hydroxy-6-methoxy-1,4-benzoquinone + S-Adenosyl-L-methionine <=> S-Adenosyl-homocysteine + Q in the cytosol. R08781 (EC 2.1.1.114, 2.1.1.64), encoded by bvu:BVU_3622 or samy:DB32_003931.
- mql7 + NADH + H+ <=> Menaquinol + NAD in the cytosol. Nadh:Menaquinone Oxidoreductase (EC 1.6.5.2), encoded by bsan:CHH28_17475.
- 2-Octaprenyl-6-methoxy-1,4-benzoquinone + S-Adenosyl-L-methionine => 2-Octaprenyl-3-methyl-6-methoxy-1,4-benzoquinone + S-Adenosyl-homocysteine + H+ in the cytosol. rxn03397_c (EC 2.1.1.201), encoded by bvu:BVU_2542 or tmm:Tmari_1396 or fbu:UJ101_01854 or gem:GM21_3234.
- Chorismate <=> Isochorismate in the cytosol. Menf (EC 5.4.4.2, 5.4.99.6), encoded by bvu:BVU_2419.
- Isochorismate + 2-Oxoglutarate + H+ => 2-Succinyl-5-enolpyruvyl-6-hydroxy-3-cyclohexene-1-carboxylate + CO2 in the cytosol. Sephchc Synthase (EC 2.2.1.9), encoded by tpi:TREPR_2540 or bvu:BVU_2418.
- 4-Hydroxybenzoyl-CoA + H2O => 4-Hydroxybenzoate + CoA + H+ in the cytosol. 4-Hydroxybenzoyl-CoA hydrolase (EC 3.1.2.23), encoded by maq:Maqu_1703 or bcu:BCAH820_3039.

Genes: bvu:BVU_3865, bvu:BVU_0144, bvu:BVU_2363, metf:CFE53_03530, bsan:CHH28_17475, pfus:ADJ77_01170, bvu:BVU_2542, tmm:Tmari_1396, fbu:UJ101_01854, gem:GM21_3234, bvu:BVU_2420, bvu:BVU_3622, samy:DB32_003931, bvu:BVU_1640, tpi:TREPR_2540, bvu:BVU_2418, bvu:BVU_2419, bvu:BVU_2417, maq:Maqu_1703, bcu:BCAH820_3039, bvu:BVU_2415